reductive acetyl coenzyme A pathway I (homoacetogenic bacteria) in an organism or community that the file does not name
Subsystem of Oscillatoria-nigro-viridis (paromita98/RECONSTRUCTION-OF-GENOME-SCALE-METABOLIC-MODEL), a genome-scale metabolic model of an organism or community that the file does not name. It holds 7 reactions and 3 genes.

1. Formate:NADP+ oxidoreductase, EC 1.17.1.10
   NADP + Formate → CO2 + NADPH  (cytosol)
   Genes: NC_019729_1_6791568_6789400

2. Formate:tetrahydrofolate ligase (ADP-forming), EC 6.3.4.3
   ATP + Formate + Tetrahydrofolate → Phosphate + ADP + 10-Formyltetrahydrofolate  (cytosol)

3. 5,10-Methenyltetrahydrofolate 5-hydrolase(decyclizing), EC 3.5.4.9
   H2O + 5-10-Methenyltetrahydrofolate ⇌ H+ + 10-Formyltetrahydrofolate  (cytosol)
   Genes: NC_019729_1_6336132_6336974

4. 5,10-methylenetetrahydrofolate:NADP+ oxidoreductase, EC 1.5.1.5
   NADP + 5-10-Methylenetetrahydrofolate ⇌ NADPH + 5-10-Methenyltetrahydrofolate  (cytosol)
   Genes: NC_019729_1_6336132_6336974

5. carbon monoxide dehydrogenase/acetyl-CoA synthase (CODH/ACS), EC 1.2.7.4
   H+ + Acetyl-CoA + H4MPT → CoA + CO + 5-Methyl-H4MPT  (cytosol) Closed in the default model.

6. carbon-monoxide,water:ferredoxin oxidoreductase, EC 1.2.7.4
   H2O + CO + 2 Oxidizedferredoxin ⇌ 3 H+ + CO2 + 2 Reducedferredoxin  (cytosol)

7. 5-methyltetrahydrofolate:ferredoxin oxidoreductase, EC 1.5.7.1
   2 H+ + 5-10-Methylenetetrahydrofolate + 2 Reducedferredoxin → 5-Methyltetrahydrofolate + 2 Oxidizedferredoxin  (cytosol)
   Genes: NC_019729_1_4326505_4327353